Cardiolipin Biosynthesis CL(18:0/18:4(6Z,9Z,12Z,15Z)/18:2(9Z,12Z)/18:0) (SMP0650773)

Organism: Rattus norvegicus
Category: Metabolite Pathway / Metabolic
Propagated by homology from SMP0212866

Summary:
Cardiolipin (CL) is an important component of the inner mitochondrial membrane where it constitutes about 20% of the total lipid composition. It is essential for the optimal function of numerous enzymes that are involved in mitochondrial energy metabolism (Wikipedia). Cardiolipin biosynthesis occurs mainly in the mitochondria, but there also exists an alternative synthesis route for CDP-diacylglycerol that takes place in the endoplasmic reticulum. This second route may supplement this pathway. All membrane-localized enzymes are coloured dark green in the image. First, dihydroxyacetone phosphate (or glycerone phosphate) from glycolysis is used by the cytosolic enzyme glycerol-3-phosphate dehydrogenase [NAD(+)] to synthesize sn-glycerol 3-phosphate. Second, the mitochondrial outer membrane enzyme glycerol-3-phosphate acyltransferase esterifies an acyl-group to the sn-1 position of sn-glycerol 3-phosphate to form 1-acyl-sn-glycerol 3-phosphate (lysophosphatidic acid or LPA). Third, the enzyme 1-acyl-sn-glycerol-3-phosphate acyltransferase converts LPA into phosphatidic acid (PA or 1,2-diacyl-sn-glycerol 3-phosphate) by esterifying an acyl-group to the sn-2 position of the glycerol backbone. PA is then transferred to the inner mitochondrial membrane to continue cardiolipin synthesis. Fourth, magnesium-dependent phosphatidate cytidylyltransferase catalyzes the conversion of PA into CDP-diacylglycerol. Fifth, CDP-diacylglycerol--glycerol-3-phosphate 3-phosphatidyltransferase synthesizes phosphatidylglycerophosphate (PGP). Sixth, phosphatidylglycerophosphatase and protein-tyrosine phosphatase dephosphorylates PGP to form phosphatidylglycerol (PG). Last, cardiolipin synthase catalyzes the synthesis of cardiolipin by transferring a phosphatidyl group from a second CDP-diacylglycerol to PG. It requires a divalent metal cation cofactor.

References:
PMID 15057822, PMID 22673903, PMID 15489334, PMID 15632090